Nucleotide metabolism - Parageobacillus thermoglucosidasius C56-YS93
KEGG pathway gth01232
Organism: Parageobacillus thermoglucosidasius C56-YS93 (Prokaryotes > Bacteria > Bacilli > Parageobacillus)
The steps and any description are KEGG's general ones. This genome's genes are matched to them by orthology.
Class: Pathway map

Deoxyribonucleotide biosynthesis, ADP/GDP/CDP/UDP => dATP/dGTP/dCTP/dUTP (module M00053, complete in this genome):
(1) ADP => dADP. dADP + Thioredoxin disulfide + H2O <=> Thioredoxin + ADP (R02017, EC 1.17.4.1). Catalysed by ribonucleoside-diphosphate reductase alpha chain: Geoth_3220; ribonucleoside-diphosphate reductase beta chain: Geoth_3221.
(2) dADP <=> dATP. ATP + dADP <=> ADP + dATP (R01137, EC 2.7.4.6). Catalysed by nucleoside-diphosphate kinase: Geoth_1461.
(3) New starting compound: GDP => dGDP. dGDP + Thioredoxin disulfide + H2O <=> GDP + Thioredoxin (R02019, EC 1.17.4.1). Catalysed by ribonucleoside-diphosphate reductase alpha chain: Geoth_3220; ribonucleoside-diphosphate reductase beta chain: Geoth_3221.
(4) dGDP <=> dGTP. ATP + dGDP <=> ADP + dGTP (R01857, EC 2.7.4.6). Catalysed by nucleoside-diphosphate kinase: Geoth_1461.
(5) New starting compound: CDP => dCDP. dCDP + Thioredoxin disulfide + H2O <=> Thioredoxin + CDP (R02024, EC 1.17.4.1). Catalysed by ribonucleoside-diphosphate reductase alpha chain: Geoth_3220; ribonucleoside-diphosphate reductase beta chain: Geoth_3221.
(6) dCDP <=> dCTP. ATP + dCDP <=> ADP + dCTP (R02326, EC 2.7.4.6). Catalysed by nucleoside-diphosphate kinase: Geoth_1461.
(7) New starting compound: UDP <=> dUDP. dUDP + Thioredoxin disulfide + H2O <=> Thioredoxin + UDP (R02018, EC 1.17.4.1). Catalysed by ribonucleoside-diphosphate reductase alpha chain: Geoth_3220; ribonucleoside-diphosphate reductase beta chain: Geoth_3221.
(8) dUDP <=> dUTP. ATP + dUDP <=> ADP + dUTP (R02331, EC 2.7.4.6). Catalysed by nucleoside-diphosphate kinase: Geoth_1461.

Guanine ribonucleotide biosynthesis, IMP => GDP,GTP (module M00050, complete in this genome):
(1) IMP => Xanthosine 5'-phosphate. IMP + NAD+ + H2O <=> Xanthosine 5'-phosphate + NADH + H+ (R01130, EC 1.1.1.205). Catalysed by IMP dehydrogenase: Geoth_0030.
(2) Xanthosine 5'-phosphate => GMP. ATP + Xanthosine 5'-phosphate + Ammonia <=> AMP + Diphosphate + GMP (R01230, EC 6.3.5.2). Catalysed by GMP synthase (glutamine-hydrolysing): Geoth_3662. Alternatively: ATP + Xanthosine 5'-phosphate + L-Glutamine + H2O <=> AMP + Diphosphate + GMP + L-Glutamate (R01231, EC 6.3.5.2). Catalysed by GMP synthase (glutamine-hydrolysing): Geoth_3662.
(3) GMP <=> GDP. ATP + GMP <=> ADP + GDP (R00332, EC 2.7.4.8). Catalysed by guanylate kinase: Geoth_2753.
(4) GDP <=> GTP. ATP + GDP <=> ADP + GTP (R00330, EC 2.7.4.6). Catalysed by nucleoside-diphosphate kinase: Geoth_1461.

Pyrimidine ribonucleotide biosynthesis, UMP => UDP/UTP,CDP/CTP (module M00052, complete in this genome):
(1) UMP <=> UDP. ATP + UMP <=> ADP + UDP (R00158, EC 2.7.4.22). Catalysed by uridylate kinase: Geoth_2669.
(2) UDP <=> UTP. ATP + UDP <=> ADP + UTP (R00156, EC 2.7.4.6). Catalysed by nucleoside-diphosphate kinase: Geoth_1461.
(3) UTP => CTP. ATP + UTP + Ammonia <=> ADP + Orthophosphate + CTP (R00571, EC 6.3.4.2). Catalysed by CTP synthase: Geoth_3837. Alternatively: ATP + UTP + L-Glutamine + H2O <=> ADP + Orthophosphate + CTP + L-Glutamate (R00573, EC 6.3.4.2). Catalysed by CTP synthase: Geoth_3837.
(4) CTP <=> CDP. ATP + CDP <=> ADP + CTP (R00570, EC 2.7.4.6). Catalysed by nucleoside-diphosphate kinase: Geoth_1461.

Adenine ribonucleotide biosynthesis, IMP => ADP,ATP (module M00049, complete in this genome):
(1) IMP => N6-(1,2-Dicarboxyethyl)-AMP. GTP + IMP + L-Aspartate <=> GDP + Orthophosphate + N6-(1,2-Dicarboxyethyl)-AMP (R01135, EC 6.3.4.4). Catalysed by adenylosuccinate synthase: Geoth_3926.
(2) N6-(1,2-Dicarboxyethyl)-AMP => AMP. N6-(1,2-Dicarboxyethyl)-AMP <=> Fumarate + AMP (R01083, EC 4.3.2.2). Catalysed by adenylosuccinate lyase: Geoth_3650.
(3) AMP <=> ADP. ATP + AMP <=> 2 ADP (R00127, EC 2.7.4.3). Catalysed by adenylate kinase: Geoth_0151.
(4) ADP <=> ATP. ATP + NDP <=> ADP + Nucleoside triphosphate (R00331, EC 2.7.4.6). Catalysed by nucleoside-diphosphate kinase: Geoth_1461.

Pyrimidine deoxyribonucleotide biosynthesis, UDP => dTTP (module M00938, partly present):
(1) UDP <=> dUDP. Reaction R02018 (Geoth_3220, Geoth_3221), as in step 7 of module M00053.
(2) dUDP <=> dUTP. Reaction R02331 (Geoth_1461), as in step 8 of module M00053.
(3) dUTP => dUMP. Reaction R02100. No gene is listed for this step.
(4) dUMP => dTMP. dUMP + 5,10-Methylenetetrahydrofolate <=> Dihydrofolate + dTMP (R02101, EC 2.1.1.45). Catalysed by thymidylate synthase: Geoth_2131.
(5) dTMP => dTDP. ATP + dTMP <=> ADP + dTDP (R02094, EC 2.7.4.9). Catalysed by dTMP kinase: Geoth_0046.
(6) dTDP <=> dTTP. ATP + dTDP <=> ADP + dTTP (R02093, EC 2.7.4.6). Catalysed by nucleoside-diphosphate kinase: Geoth_1461.

Adenine ribonucleotide degradation, AMP => Urate (module M00958, partly present):
(1) AMP => IMP. Reaction R00181. No gene is listed for this step.
(2) IMP => Inosine. IMP + H2O <=> Inosine + Orthophosphate (R01126, EC 3.1.3.5). Catalysed by 5'-nucleotidase: Geoth_2116.
(3) From the substrate of step 1: AMP => Adenosine. AMP + H2O <=> Adenosine + Orthophosphate (R00183, EC 3.1.3.5). Catalysed by 5'-nucleotidase: Geoth_2116.
(4) Adenosine => Inosine. Adenosine + H2O <=> Inosine + Ammonia (R01560, EC 3.5.4.4). Catalysed by purine-nucleoside/S-methyl-5'-thioadenosine phosphorylase / adenosine deaminase: Geoth_2785.
(5) Inosine <=> Hypoxanthine. Inosine + Orthophosphate <=> Hypoxanthine + alpha-D-Ribose 1-phosphate (R01863, EC 2.4.2.1). Catalysed by purine-nucleoside phosphorylase: Geoth_1354; purine-nucleoside phosphorylase: Geoth_1759; purine-nucleoside/S-methyl-5'-thioadenosine phosphorylase / adenosine deaminase: Geoth_2785.
(6) Hypoxanthine => Xanthine. Reaction R01768 or R01769. No gene is listed for this step.
(7) Xanthine => Urate. Reaction R02103 or R02107. No gene is listed for this step.

Guanine ribonucleotide degradation, GMP => Urate (module M00959, partly present):
(1) GMP => Guanosine. GMP + H2O <=> Guanosine + Orthophosphate (R01227, EC 3.1.3.5). Catalysed by 5'-nucleotidase: Geoth_2116.
(2) Guanosine <=> Guanine. Guanosine + Orthophosphate <=> Guanine + alpha-D-Ribose 1-phosphate (R02147, EC 2.4.2.1). Catalysed by purine-nucleoside phosphorylase: Geoth_1354; purine-nucleoside phosphorylase: Geoth_1759; purine-nucleoside/S-methyl-5'-thioadenosine phosphorylase / adenosine deaminase: Geoth_2785.
(3) Guanine => Xanthine. Reaction R01676. No gene is listed for this step.
(4) Xanthine => Urate. Reaction R02103 or R02107. No gene is listed for this step.

Further reactions:
- Adenine <=> AMP. AMP + Diphosphate <=> Adenine + 5-Phospho-alpha-D-ribose 1-diphosphate (R00190, EC 2.4.2.7). Catalysed by adenine phosphoribosyltransferase: Geoth_1059.
- Adenine => Hypoxanthine. Adenine + H2O <=> Hypoxanthine + Ammonia (R01244, EC 3.5.4.2). Catalysed by adenine deaminase: Geoth_3638.
- Hypoxanthine => IMP. IMP + Diphosphate <=> Hypoxanthine + 5-Phospho-alpha-D-ribose 1-diphosphate (R01132, EC 2.4.2.8). Catalysed by hypoxanthine phosphoribosyltransferase: Geoth_0084.
- Deoxyguanosine => dGMP. ATP + Deoxyguanosine <=> ADP + dGMP (R01967, EC 2.7.1.113). Catalysed by deoxyguanosine kinase: Geoth_0036.
- dGMP => Deoxyguanosine. dGMP + H2O <=> Deoxyguanosine + Orthophosphate (R01968, EC 3.1.3.5). Catalysed by 5'-nucleotidase: Geoth_2116.
- Deoxyguanosine <=> Guanine. Deoxyguanosine + Orthophosphate <=> Guanine + 2-Deoxy-D-ribose 1-phosphate (R01969, EC 2.4.2.1). Catalysed by purine-nucleoside phosphorylase: Geoth_1354; purine-nucleoside phosphorylase: Geoth_1759.
- Guanine => GMP. GMP + Diphosphate <=> Guanine + 5-Phospho-alpha-D-ribose 1-diphosphate (R01229, EC 2.4.2.22, 2.4.2.8). Catalysed by hypoxanthine phosphoribosyltransferase: Geoth_0084; xanthine phosphoribosyltransferase: Geoth_1728.
- dGMP <=> dGDP. ATP + dGMP <=> ADP + dGDP (R02090, EC 2.7.4.8). Catalysed by guanylate kinase: Geoth_2753.
- Uracil => UMP. UMP + Diphosphate <=> Uracil + 5-Phospho-alpha-D-ribose 1-diphosphate (R00966, EC 2.4.2.9). Catalysed by uracil phosphoribosyltransferase: Geoth_3812; pyrimidine operon attenuation protein / uracil phosphoribosyltransferase: Geoth_2776.
- UMP => Uridine. UMP + H2O <=> Uridine + Orthophosphate (R00963, EC 3.1.3.5). Catalysed by 5'-nucleotidase: Geoth_2116.
- Uridine => UMP. ATP + Uridine <=> ADP + UMP (R00964, EC 2.7.1.48). Catalysed by uridine kinase: Geoth_1089.
- Uridine => UMP. GTP + Uridine <=> GDP + UMP (R00968, EC 2.7.1.48). Catalysed by uridine kinase: Geoth_1089.
- Uridine <=> Uracil. Uridine + Orthophosphate <=> Uracil + alpha-D-Ribose 1-phosphate (R01876, EC 2.4.2.2). Catalysed by pyrimidine-nucleoside phosphorylase: Geoth_1355.
- CMP => Cytidine. CMP + H2O <=> Cytidine + Orthophosphate (R00511, EC 3.1.3.5). Catalysed by 5'-nucleotidase: Geoth_2116.
- Cytidine => CMP. ATP + Cytidine <=> ADP + CMP (R00513, EC 2.7.1.48). Catalysed by uridine kinase: Geoth_1089.
- CMP <=> CDP. ATP + CMP <=> ADP + CDP (R00512, EC 2.7.4.25). Catalysed by CMP/dCMP kinase: Geoth_1438.
- Cytidine => CMP. GTP + Cytidine <=> GDP + CMP (R00517, EC 2.7.1.48). Catalysed by uridine kinase: Geoth_1089.
- Cytidine => Uridine. Cytidine + H2O <=> Uridine + Ammonia (R01878, EC 3.5.4.5). Catalysed by cytidine deaminase: Geoth_1187.
- Cytidine <=> Cytosine. Cytidine + Orthophosphate <=> Cytosine + alpha-D-Ribose 1-phosphate (R02296, EC 2.4.2.2). Catalysed by pyrimidine-nucleoside phosphorylase: Geoth_1355.
- dCMP => dUMP. dCMP + H2O <=> dUMP + Ammonia (R01663, EC 3.5.4.12). Catalysed by dCMP deaminase: Geoth_1160.
- dUMP => dUDP. ATP + dUMP <=> ADP + dUDP (R02098, EC 2.7.4.9). Catalysed by dTMP kinase: Geoth_0046.
- dUMP => Deoxyuridine. dUMP + H2O <=> Deoxyuridine + Orthophosphate (R02102, EC 3.1.3.5). Catalysed by 5'-nucleotidase: Geoth_2116.
- Deoxyuridine => dUMP. ATP + Deoxyuridine <=> ADP + dUMP (R02099, EC 2.7.1.21). Catalysed by thymidine kinase: Geoth_3828.
- dCMP => Deoxycytidine. dCMP + H2O <=> Deoxycytidine + Orthophosphate (R01664, EC 3.1.3.5). Catalysed by 5'-nucleotidase: Geoth_2116.
- Deoxycytidine => dCMP. ATP + Deoxycytidine <=> ADP + dCMP (R01666, EC 2.7.1.74). Catalysed by deoxyadenosine/deoxycytidine kinase: Geoth_0035.
- dCMP <=> dCDP. ATP + dCMP <=> ADP + dCDP (R01665, EC 2.7.4.25). Catalysed by CMP/dCMP kinase: Geoth_1438.
- Deoxycytidine => Deoxyuridine. Deoxycytidine + H2O <=> Deoxyuridine + Ammonia (R02485, EC 3.5.4.5). Catalysed by cytidine deaminase: Geoth_1187.
- dTMP => Thymidine. dTMP + H2O <=> Thymidine + Orthophosphate (R01569, EC 3.1.3.5). Catalysed by 5'-nucleotidase: Geoth_2116.
- Thymidine => dTMP. ATP + Thymidine <=> ADP + dTMP (R01567, EC 2.7.1.21). Catalysed by thymidine kinase: Geoth_3828.
- Thymidine <=> Thymine. Thymidine + Orthophosphate <=> Thymine + 2-Deoxy-D-ribose 1-phosphate (R01570, EC 2.4.2.2). Catalysed by pyrimidine-nucleoside phosphorylase: Geoth_1355.
- dTTP => dTMP. dTTP + H2O <=> dTMP + Diphosphate (R11323, EC 3.6.1.-). Catalysed by nucleoside triphosphate pyrophosphatase: Geoth_1021.
- Adenosine <=> Adenine. Adenosine + Orthophosphate <=> Adenine + alpha-D-Ribose 1-phosphate (R01561, EC 2.4.2.1). Catalysed by purine-nucleoside phosphorylase: Geoth_1354; purine-nucleoside phosphorylase: Geoth_1759; purine-nucleoside/S-methyl-5'-thioadenosine phosphorylase / adenosine deaminase: Geoth_2785.
- Xanthine => Xanthosine 5'-phosphate. Xanthosine 5'-phosphate + Diphosphate <=> Xanthine + 5-Phospho-alpha-D-ribose 1-diphosphate (R02142, EC 2.4.2.22, 2.4.2.8). Catalysed by hypoxanthine phosphoribosyltransferase: Geoth_0084; xanthine phosphoribosyltransferase: Geoth_1728.
- Xanthosine 5'-phosphate => Xanthosine. Xanthosine 5'-phosphate + H2O <=> Xanthosine + Orthophosphate (R02719, EC 3.1.3.5). Catalysed by 5'-nucleotidase: Geoth_2116.
- Xanthosine <=> Xanthine. Xanthosine + Orthophosphate <=> Xanthine + alpha-D-Ribose 1-phosphate (R02297, EC 2.4.2.1). Catalysed by purine-nucleoside phosphorylase: Geoth_1354; purine-nucleoside phosphorylase: Geoth_1759.
- UTP => UMP. UTP + H2O <=> UMP + Diphosphate (R00662, EC 3.6.1.-). Catalysed by nucleoside triphosphate pyrophosphatase: Geoth_1021.
- CTP => CMP. CTP + H2O <=> CMP + Diphosphate (R00515, EC 3.6.1.-). Catalysed by nucleoside triphosphate pyrophosphatase: Geoth_1021.
- XTP => Xanthosine 5'-phosphate. XTP + H2O <=> Xanthosine 5'-phosphate + Diphosphate (R02720, EC 3.6.1.66). Catalysed by XTP/dITP diphosphohydrolase: Geoth_0976.
- dIDP <=> dITP. ATP + dIDP <=> ADP + dITP (R03530, EC 2.7.4.6). Catalysed by nucleoside-diphosphate kinase: Geoth_1461.
- dITP => 2'-Deoxyinosine 5'-phosphate. dITP + H2O <=> 2'-Deoxyinosine 5'-phosphate + Diphosphate (R03531, EC 3.6.1.66). Catalysed by XTP/dITP diphosphohydrolase: Geoth_0976.
- 2'-Deoxyinosine 5'-phosphate => Deoxyinosine. 2'-Deoxyinosine 5'-phosphate + H2O <=> Deoxyinosine + Orthophosphate (R12958, EC 3.1.3.5). Catalysed by 5'-nucleotidase: Geoth_2116.
- Deoxyinosine <=> Hypoxanthine. Deoxyinosine + Orthophosphate <=> Hypoxanthine + 2-Deoxy-D-ribose 1-phosphate (R02748, EC 2.4.2.1). Catalysed by purine-nucleoside phosphorylase: Geoth_1354; purine-nucleoside phosphorylase: Geoth_1759.
- XTP => XDP. XTP + H2O <=> XDP + Orthophosphate (R12589, EC 3.6.1.73). Catalysed by inosine/xanthosine triphosphatase: Geoth_0841.
- ITP => IDP. ITP + H2O <=> IDP + Orthophosphate (R00719, EC 3.6.1.73). Catalysed by inosine/xanthosine triphosphatase: Geoth_0841.
- IDP <=> ITP. ATP + IDP <=> ADP + ITP (R00722, EC 2.7.4.6). Catalysed by nucleoside-diphosphate kinase: Geoth_1461.
- dAMP <=> dADP. ATP + dAMP <=> ADP + dADP (R01547, EC 2.7.4.3). Catalysed by adenylate kinase: Geoth_0151.
- dAMP => Deoxyadenosine. dAMP + H2O <=> Deoxyadenosine + Orthophosphate (R02088, EC 3.1.3.5). Catalysed by 5'-nucleotidase: Geoth_2116.
- Deoxyadenosine => dAMP. ATP + Deoxyadenosine <=> ADP + dAMP (R02089, EC 2.7.1.76). Catalysed by deoxyadenosine/deoxycytidine kinase: Geoth_0035.
- Deoxyadenosine <=> Adenine. Deoxyadenosine + Orthophosphate <=> Adenine + 2-Deoxy-D-ribose 1-phosphate (R02557, EC 2.4.2.1). Catalysed by purine-nucleoside phosphorylase: Geoth_1354; purine-nucleoside phosphorylase: Geoth_1759.

Modules complete in this genome:
- Adenine ribonucleotide biosynthesis, IMP => ADP,ATP (M00049)
- Guanine ribonucleotide biosynthesis, IMP => GDP,GTP (M00050)
- Pyrimidine ribonucleotide biosynthesis, UMP => UDP/UTP,CDP/CTP (M00052)
- Deoxyribonucleotide biosynthesis, ADP/GDP/CDP/UDP => dATP/dGTP/dCTP/dUTP (M00053)
